AGORA2 Enterococcus faecalis T8: Miscellaneous
Organism: Enterococcus faecalis T8
12 reactions and 21 genes.

- Amide + H2O <-> R total + Ammonium in the cytosol. Amide hydrolase, encoded by (EFYG_RS12410 or EFYG_RS17065) or (WP_002384771.1 or EFYG_RS15900 or WP_002355428.1) or EFYG_RS14760.
- 2,3-bisphosphonato-D-glycerate(5-) + ATP + H+ <-> ADP + Cyclic 2,3-bisphospho-D-glycerate + phosphate in the cytosol. cyclic 2,3-diphosphoglycerate synthase, encoded by EFYG_RS17960 or WP_002359233.1.
- L-arginine + Glyceraldehyde 3-phosphate <-> H+ + L-N2-(2-Carboxyethyl)arginine + phosphate in the cytosol. D-Glyceraldehyde 3-phosphate phosphatase, encoded by EFYG_RS07090 or WP_002356562.1 or WP_002388029.1 or EFYG_RS12535.
- CO2 + H2O <-> H+ + Bicarbonate in the cytosol. Carboxylic Acid Dissociation (EC 4.2.1.1), encoded by WP_002381850.1.
- 2-Hydroxymethylnaphthalene + NAD+ <-> 2-Naphthaldehyde + H+ + NADH in the cytosol. alcohol:NAD+ oxidoreductase, encoded by WP_002388614.1 or EFYG_RS08970 or EFYG_RS14235 or WP_002363992.1.
- 1-Hydroxymethylnaphthalene + NAD+ <-> 1-Naphthaldehyde + H+ + NADH in the cytosol. alcohol:NAD+ oxidoreductase, encoded by EFYG_RS14235 or EFYG_RS08970 or WP_002388614.1 or WP_002363992.1.
- Primary alcohol + NAD+ <-> Aldehyde + H+ + NADH in the cytosol. primary_alcohol:NAD+ oxidoreductase, encoded by WP_002388614.1 or EFYG_RS08970 or EFYG_RS14235 or WP_002363992.1.
- [Acetyl-CoA carboxylase] phosphate + H2O <-> [Acetyl-CoA carboxylase] + H+ + phosphate in the cytosol. [Acetyl-CoA carboxylase] phosphate phosphohydrolase, encoded by WP_002385238.1.
- Hydrogen peroxide + methanol -> formaldehyde + 2 H2O in the cytosol. Peroxidase (Multiple Substrates) (EC 1.11.1.21, 1.11.1.6, 1.11.1.7), encoded by WP_002384495.1 or EFYG_RS08795.
- Secondary alcohol + NAD+ <-> H+ + Ketone + NADH in the cytosol. Secondary_alcohol:NAD+ oxidoreductase, encoded by WP_002388614.1 or EFYG_RS08970 or EFYG_RS14235 or WP_002363992.1.
- D-tagatofuranose 6-phosphate(2-) + CTP <-> D-tagatofuranose 1,6-bisphosphate(4-) + CDP + H+ in the cytosol. CTP:D-Tagatose 6-Phosphate 1-Phosphotransferase, encoded by EFYG_RS14905.
- D-tagatofuranose 6-phosphate(2-) + ITP(3-) <-> D-tagatofuranose 1,6-bisphosphate(4-) + H+ + IDP(3-) in the cytosol. ITP:D-Tagatose 6-Phosphate 1-Phosphotransferase, encoded by EFYG_RS14905.